Histidine metabolism in Nitrosococcus watsoni (strain C-113)
Subsystem of Path2Models BMID000000141371, a genome-scale metabolic model of Nitrosococcus watsoni (strain C-113). It holds 17 reactions and 26 genes.
The model assigns no subsystems; reactions are grouped by the KEGG pathway of their KEGG reaction, so a group may be only a fragment of its pathway. Arrows are two-way because the pipeline did not curate directions.

reaction | equation | compartment | EC | gene rule | PMID
MNXR55088_i: 1-(5-phospho-D-ribosyl)-ATP:diphosphate phospho-alpha-D-ribosyl-transferase | ATP + 5-phosphoribosyl diphosphate <-> diphosphate(3-) + 1-(5-phospho-D-ribosyl)-ATP | intracellular | 2.4.2.17 | Nwat_0309 or Nwat_0533 or MetaCyc_GHXU_315_MONOMER | -
MNXR4426_i: Phosphoribosyl-ATP pyrophosphohydrolase | H(+) + diphosphate(3-) + 1-(5-phosphoribosyl)-5'-AMP <-> 1-(5-phospho-D-ribosyl)-ATP + H2O | intracellular | 3.6.1.31 | Nwat_3109 or MetaCyc_GHXU_3160_MONOMER | -
MNXR3090_i: D-erythro-1-(Imidazol-4-yl)glycerol 3-phosphate hydro-lyase | 3-(imidazol-4-yl)-2-oxopropyl phosphate(2-) + H2O <-> D-erythro-1-(imidazol-4-yl)glycerol 3-phosphate(2-) | intracellular | 4.2.1.19 | Nwat_3104 or MetaCyc_GHXU_3155_MONOMER | -
MNXR31741_i: R04558 | H(+) + D-erythro-1-(imidazol-4-yl)glycerol 3-phosphate(2-) + 5-amino-1-(5-phospho-D-ribosyl)imidazole-4-carboxamide(2-) + L-glutamate <-> 5-[(5-phospho-1-deoxy-D-ribulos-1-ylimino)methylamino]-1-(5-phospho-D-ribosyl)imidazole-4-carboxamide + L-glutamine zwitterion | intracellular | 2.4.2.-, 4.1.3.- | Nwat_3107 or Nwat_3105 or MetaCyc_GHXU_3158_MONOMER | -
MNXR4439_i: N-(5'-Phospho-D-ribosylformimino)-5-amino-1- (5''-phospho-D-ribosyl)-4-imidazolecarboxamide ketol-isomerase | 1-(5-phospho-D-ribosyl)-5-[(5-phospho-D-ribosylamino)methylideneamino]imidazole-4-carboxamide(4-) <-> 5-[(5-phospho-1-deoxy-D-ribulos-1-ylimino)methylamino]-1-(5-phospho-D-ribosyl)imidazole-4-carboxamide | intracellular | 5.3.1.16 | Nwat_0356 or Nwat_3106 or MetaCyc_GHXU_3157_MONOMER | -
MNXR4424_i: 1-(5-phospho-D-ribosyl)-AMP 1,6-hydrolase | 1-(5-phospho-D-ribosyl)-5-[(5-phospho-D-ribosylamino)methylideneamino]imidazole-4-carboxamide(4-) <-> 1-(5-phosphoribosyl)-5'-AMP + H2O | intracellular | 3.5.4.19 | Nwat_3108 or MetaCyc_GHXU_3159_MONOMER | -
MNXR59621_i: R04282 | H(+) + H2O + 4-Imidazolone-5-propanoate <-> H(+) + formyl-isoglutamine | intracellular | - | - | -
MNXR14553_i: R00270 | H(+) + H2O + 4-oxoglutaramate <-> H(+) + NH4(+) + 2-oxoglutarate | intracellular | - | - | -
MNXR31722_i: 5-Amino-2-oxopentanoate:2-oxoglutarate aminotransferase | 3-(imidazol-4-yl)-2-oxopropyl phosphate(2-) + L-glutamate <-> L-histidinol phosphate(1-) + 2-oxoglutarate | intracellular | 2.6.1.9 | Nwat_0175 or Nwat_0311 or MetaCyc_GHXU_177_MONOMER or MetaCyc_GHXU_317_MONOMER | -
MNXR2969_i: L-Histidinol-phosphate phosphohydrolase | L-histidinol(1+) + phosphate <-> L-histidinol phosphate(1-) + H2O | intracellular | 3.1.3.15 | MetaCyc_GHXU_2778_MONOMER | -
MNXR2963_i: L-histidine ammonia-lyase (urocanate-forming) | NH4(+) + trans-urocanate <-> L-histidine zwitterion | intracellular | 4.3.1.3 | - | -
MNXR59227_i: L-histidinal:NAD+ oxidoreductase | H2O + L-histidinal + NAD(+) <-> 2 H(+) + NADH(2-) + L-histidine zwitterion | intracellular | 1.1.1.23 | Nwat_0310 or MetaCyc_GHXU_316_MONOMER | -
MNXR3098_i: Imidazole acetaldehyde:NAD+ oxidoreductase | 2 H(+) + NADH(2-) + imidazole-4-acetate <-> imidazole-4-acetaldehyde + H2O + NAD(+) | intracellular | 1.2.1.3 | Nwat_1444 or Nwat_3005 or MetaCyc_GHXU_3055_MONOMER | -
MNXR58251_i: L-Histidinol:NAD+ oxidoreductase | H(+) + NADH(2-) + L-histidinal <-> L-histidinol(1+) + NAD(+) | intracellular | 1.1.1.23 | Nwat_0310 or MetaCyc_GHXU_316_MONOMER | -
MNXR55662_i: 4-imidazolone-5-propanoate amidohydrolase | H(+) + H2O + 4-Imidazolone-5-propanoate <-> H(+) + N-formimidoyl-L-glutamate(1-) | intracellular | 3.5.2.7 | - | -
MNXR33152_i: N-Formimino-L-glutamate formiminohydrolase | H2O + N-formimidoyl-L-glutamate(1-) <-> formamide + L-glutamate | intracellular | 3.5.3.8 | MetaCyc_GHXU_1443_MONOMER | -
MNXR56038_i: 4,5-Dihydro-4-oxo-5-imidazolepropanoate hydro-lyase | H(+) + 4-Imidazolone-5-propanoate <-> H(+) + H2O + trans-urocanate | intracellular | 4.2.1.49 | - | -